Nicotinate and nicotinamide metabolism in an organism or community that the file does not name
Subsystem of SRR9205757.asm1 (Gibbons-Lab/2021_microbiome_course_data), a genome-scale metabolic model of an organism or community that the file does not name. It holds 3 reactions and 3 genes.
The model file names no subsystems; reactions are grouped by the subsystem or pathway that their identifiers have in BiGG, VMH, KEGG or MetaCyc, so a group may be only a fragment of its pathway.

1. L-aspartate oxidase, EC 1.4.1.21
   L-Aspartate + NAD+ => 2 H+ + Iminoaspartate + NADH  (cytosol)
   Genes: k141_111_9 or k141_300_200

2. L-aspartate oxidase, EC 1.4.1.21
   L-Aspartate + NADP+ => 2 H+ + Iminoaspartate + NADPH  (cytosol)
   Genes: k141_111_9 or k141_300_200

3. NAPRTase (rev), EC 2.4.2.11
   H+ + Nicotinate + 5-Phospho-alpha-D-ribose 1-diphosphate <=> Nicotinate D-ribonucleotide + Diphosphate  (cytosol)
   Genes: k141_355_10